Path2Models BMID000000140965: Biosynthesis of 12-, 14- and 16-membered macrolides
Organism: Verrucosispora maris (strain AB-18-032)
2 reactions and 1 gene.
The model assigns no subsystems; reactions are grouped by the KEGG pathway of their KEGG reaction, so a group may be only a fragment of its pathway. Arrows are two-way because the pipeline did not curate directions.

1. dTDP-D-desosamine:3-O-mycarosylerythronolide-B 5-O-beta-D-desosaminyltransferase (MNXR59870_i), EC 2.4.1.278
   H(+) + dTDP + erythromycin D <-> dTDP-3-dimethylamino-3,4,6-trideoxy-alpha-D-glucose + 3-O-alpha-mycarosylerythronolide B  (intracellular)
   Genes: MetaCyc_GI1P_4068_MONOMER

2. dTDP-L-mycarose:erythronolide-B 3-O-alpha-mycarosyltransferase (MNXR59869_i), EC 2.4.1.-
   H(+) + dTDP + 3-O-alpha-mycarosylerythronolide B <-> erythronolide B + dTDP-D-mycarose  (intracellular)